One subsystem of GCA_013393365.1 (dienerlab/2026_strain_course), a genome-scale metabolic model of an organism or community that the file does not name: 3 reactions and 1 gene.

- H+ + NADH + Maleylacetate → NAD + 3-Oxoadipate in the cytosol. 3-oxoadipate:NAD+ oxidoreductase (EC 1.3.1.32), encoded by AP022321_1_1345.
- H+ + NADPH + Maleylacetate → NADP + 3-Oxoadipate in the cytosol. 3-oxoadipate:NADP+ oxidoreductase (EC 1.3.1.32), encoded by AP022321_1_1345.
- H+ + NADH + 5-Methylmaleylacetate → NAD + 2-Methyl-3-oxoadipate in the cytosol. maleylacetate reductase (EC 1.3.1.32), encoded by AP022321_1_1345.

Subsystem: 1,4-dichlorobenzene degradation